# Cardiolipin Biosynthesis CL(10:0/15:0/19:0/i-22:0) (SMP0599774)

Organism: Rattus norvegicus
Category: Metabolite Pathway / Metabolic
Propagated by homology from SMP0177914

## Summary
Cardiolipin (CL) is an important component of the inner mitochondrial membrane where it constitutes about 20% of the total lipid composition. It is essential for the optimal function of numerous enzymes that are involved in mitochondrial energy metabolism (Wikipedia). Cardiolipin biosynthesis occurs mainly in the mitochondria, but there also exists an alternative synthesis route for CDP-diacylglycerol that takes place in the endoplasmic reticulum. This second route may supplement this pathway. All membrane-localized enzymes are coloured dark green in the image. First, dihydroxyacetone phosphate (or glycerone phosphate) from glycolysis is used by the cytosolic enzyme glycerol-3-phosphate dehydrogenase [NAD(+)] to synthesize sn-glycerol 3-phosphate. Second, the mitochondrial outer membrane enzyme glycerol-3-phosphate acyltransferase esterifies an acyl-group to the sn-1 position of sn-glycerol 3-phosphate to form 1-acyl-sn-glycerol 3-phosphate (lysophosphatidic acid or LPA). Third, the enzyme 1-acyl-sn-glycerol-3-phosphate acyltransferase converts LPA into phosphatidic acid (PA or 1,2-diacyl-sn-glycerol 3-phosphate) by esterifying an acyl-group to the sn-2 position of the glycerol backbone. PA is then transferred to the inner mitochondrial membrane to continue cardiolipin synthesis. Fourth, magnesium-dependent phosphatidate cytidylyltransferase catalyzes the conversion of PA into CDP-diacylglycerol. Fifth, CDP-diacylglycerol--glycerol-3-phosphate 3-phosphatidyltransferase synthesizes phosphatidylglycerophosphate (PGP). Sixth, phosphatidylglycerophosphatase and protein-tyrosine phosphatase dephosphorylates PGP to form phosphatidylglycerol (PG). Last, cardiolipin synthase catalyzes the synthesis of cardiolipin by transferring a phosphatidyl group from a second CDP-diacylglycerol to PG. It requires a divalent metal cation cofactor.

## References
PMID 15057822, PMID 22673903, PMID 15489334, PMID 15632090